SRR9206475.asm1 (Gibbons-Lab/2021_microbiome_course_data): Nitrogen metabolism
Organism: an organism or community that the file does not name
11 reactions and 8 genes.
The model file names no subsystems; reactions are grouped by the subsystem or pathway that their identifiers have in BiGG, VMH, KEGG or MetaCyc, so a group may be only a fragment of its pathway.

1. Agmatine deaminase, EC 3.5.3.12
   Agmatine + H2O → N-Carbamoylputrescine + Ammonium  (cytosol)
   Genes: k141_534_20

2. N-carbamoylputrescine amidohydrolase
   N-Carbamoylputrescine + 2 H2O + H+ → Bicarbonate + Ammonium + Putrescine  (cytosol)
   Genes: k141_534_21

3. Allantoinase, EC 3.5.2.5
   Allantoin + H2O → Allantoate + H+  (cytosol)
   Genes: k141_818_4

4. Glycine cleavage system, cytosol, EC 1.4.4.2, 1.8.1.4, 2.1.2.10
   CO2 + 5,10-Methylenetetrahydrofolate + NADH + Ammonium → Glycine + NAD+ + 5,6,7,8-Tetrahydrofolate  (cytosol)
   Genes: k141_857_13

5. NADH:flavorubredoxin oxidoreductase, EC 1.7.1.14
   H+ + NADH + 2 Nitric oxide → H2O + Nitrous oxide + NAD+  (cytosol)
   Genes: k141_303_52 or (k141_303_52 and k141_812_75)

6. Nitrite Reductase (NADPH), EC 1.7.1.4
   5 H+ + 3 NADPH + Nitrite → 2 H2O + 3 NADP+ + Ammonium  (cytosol)
   Genes: k141_812_75

7. Nitrite reductase (NADH)
   4 H+ + 3 NADH + Nitrite → H2O + 3 NAD+ + Ammonium hydroxide  (cytosol)
   Genes: k141_812_75

8. Nitrite reductase (NADPH), EC 1.7.1.4
   4 H+ + 3 NADPH + Nitrite → H2O + 3 NADP+ + Ammonium hydroxide  (cytosol)
   Genes: k141_812_75

9. Ureidoglycolate hydrolase, EC 3.5.1.116, 3.5.3.19
   H2O + 2 H+ + (-)-Ureidoglycolate → CO2 + Glyoxylate + 2 Ammonium  (cytosol)

10. Glutamate dehydrogenase (NAD), EC 1.4.1.2, 1.4.1.3, 1.4.1.4
   L-Glutamate + H2O + NAD+ ⇌ 2-Oxoglutarate + 2 H+ + NADH + Ammonia  (cytosol)
   Genes: k141_294_43

11. L-glutamate ferredoxin oxidoreductase, EC 1.4.7.1
   2-Oxoglutarate + 2 Reduced ferredoxin + L-Glutamine + 2 H+ → 2 Oxidized ferredoxin + 2 L-Glutamate  (cytosol)
   Genes: k141_897_41